SRR9206081.asm1 (Gibbons-Lab/2021_microbiome_course_data), a genome-scale metabolic model of an organism or community that the file does not name: subsystems with one or two reactions
The model file names no subsystems; reactions are grouped by the subsystem or pathway that their identifiers have in BiGG, VMH, KEGG or MetaCyc, so a group may be only a fragment of its pathway.

Alternate Carbon
1. 1,3-propanediol dehydrogenase (13PPDH2_1)
   H+ + L-Lactaldehyde + NADPH <=> 1,3-Propanediol + NADP+  (cytosol)
   Genes: k141_19_2

Pantothenate and CoA biosynthesis
1. 2-dehydropantoate formaldehyde-lyase (3-methyl-2-oxobutanoate-forming) (2DHPFALDL), EC 2.1.2.11, 4.1.2.12
   2-Dehydropantoate <=> 3-Methyl-2-oxobutanoate + Formaldehyde  (cytosol)
   Genes: k141_42_57
2. Pantoate---beta-alanine ligase (PBAL), EC 6.3.2.1
   Beta-Alanine + ATP + (R)-Pantoate => AMP + H+ + (R)-Pantothenate + Diphosphate  (cytosol)
   Genes: k141_109_34

Ubiquinone and other terpenoid-quinone biosynthesis
1. 2 succinyl 6 hydroxy 2 4 cyclohexadiene 1 carboxylate synthase (2S6HCCi), EC 2.2.1.9, 2.5.1.64, 4.1.1.71, 4.1.3.-, 4.2.99.20
   2-Oxoglutarate + H+ + Isochorismate <=> 2-Succinyl-6-hydroxy-2,4-cyclohexadiene-1-carboxylate + CO2 + Pyruvate  (cytosol)
   Genes: k141_96_14
2. R05611 (OPP)
   All-trans-Heptaprenyl diphosphate + Isopentenyl diphosphate => All-trans-Octaprenyl diphosphate + Diphosphate  (cytosol)
   Genes: k141_12_6

Benzoate degradation
1. 3-oxoadipyl-CoA thiolase (3OXCOAT), EC 2.3.1.16, 2.3.1.174
   CoA + 3-Oxoadipyl-CoA => Acetyl-CoA + Succinyl-CoA  (cytosol)
2. 4 carboxymuconolactone decarboxylase (CMLDC), EC 4.1.1.44
   4-Carboxymuconolactone + H+ => 5-Oxo-4,5-dihydrofuran-2-acetate + CO2  (cytosol)
   Genes: k141_57_117

Alternate Carbon, Butanediol Metabolism
1. Acetoin dehydrogenase (ACTD2)
   R Acetoin + CoA + NAD+ => Acetaldehyde + Acetyl-CoA + H+ + NADH  (cytosol)
   Genes: k141_127_20 and k141_58_30

aminophosphonate metabolism
1. 2 aminoethylphosphonate pyruvate transaminase (AEPPYRTA), EC 2.6.1.37
   2-Aminoethylphosphonate + Pyruvate => Phosphonoacetaldehyde + L-Alanine + H+  (cytosol)
   Genes: k141_22_60
2. Phosphonoacetaldehyde hydrolase (PALDH), EC 3.11.1.1
   Phosphonoacetaldehyde + H2O => Acetaldehyde + Phosphate  (cytosol)
   Genes: k141_133_244

Coenzymes and prosthetic groups
1. 4 amino 5 hydroxymethyl 2 methylpyrimidine synthetase (AHMMPS_1)
   5-amino-1-(5-phospho-D-ribosyl)imidazole + H2O => 4-Amino-5-hydroxymethyl-2-methylpyrimidine + Glycolaldehyde + 0.5 O2 + Phosphate  (cytosol)
   Genes: k141_42_6
2. Biotin synthase (BTS_1), EC 2.8.1.6
   Dethiobiotin + 2 Sulfur => Biotin + Hydrogen sulfide  (cytosol)
   Genes: k141_57_68

Amino acid metabolism: Cysteine and Methionine metabolism
1. O-aceytlhomoserine thiol lyase (AHSERL2_1)
   O Acetyl L homoserine + Hydrogen sulfide => Acetate + L-Homocysteine + H+  (cytosol)
   Genes: k141_111_22

Purine metabolism (De novo)
1. Phosphoribosylaminoimidazole carboxylase  ATP dependent (AIRC1)
   5-amino-1-(5-phospho-D-ribosyl)imidazole + ATP + CO2 + H2O => 5-amino-1-(5-phospho-D-ribosyl)imidazole-4-carboxylate + ADP + 2 H+ + Phosphate  (cytosol)
   Genes: k141_23_3
2. Phosphoribosylamine---glycine ligase (PPRGL), EC 6.3.4.13
   ATP + Glycine + 5-Phospho-beta-D-ribosylamine <=> ADP + N1-(5-Phospho-D-ribosyl)glycinamide + H+ + Phosphate  (cytosol)
   Genes: k141_45_5

IMP Biosynthesis
1. Phosphoribosylaminoimidazole carboxylase (AIRCr), EC 4.1.1.21
   5-amino-1-(5-phospho-D-ribosyl)imidazole + CO2 <=> 5-amino-1-(5-phospho-D-ribosyl)imidazole-4-carboxylate + H+  (cytosol)
   Genes: k141_23_3 or (k141_23_3 and k141_42_63)

Glycerolipid metabolism
1. Alcohol dehydrogenase  glycerol  NADP (ALCD19y), EC 1.1.1.2, 1.1.1.21, 1.1.1.372, 1.1.1.72
   D-Glyceraldehyde + H+ + NADPH <=> Glycerol + NADP+  (cytosol)
   Genes: k141_2_22 or k141_57_128

beta-Alanine metabolism
1. Nalpha-(beta-alanyl)-L-histidine hydrolase IR (NBAHH_ir)
   L-Carnosine + H2O => Beta-Alanine + L-Histidine  (cytosol)
   Genes: k141_112_44 or k141_21_41
2. B alanine pyruvate aminotransferase (APATr), EC 2.6.1.18
   Beta-Alanine + Pyruvate <=> L-Alanine + Malonate semialdehyde  (cytosol)
   Genes: k141_57_68

Alanine, aspartate and glutamate metabolism
1. Aspartate 4-decarboxylase (ASP4DC), EC 4.1.1.12
   L-Aspartate + H+ => L-Alanine + CO2  (cytosol)
   Genes: k141_42_94

Cell Envelope Biosynthesis, Cellulose Metabolism
1. Beta glucosidase  periplasmic (BGLApp)
   Cellobiose + H2O => 2 D-Glucose  (periplasm)
   Genes: k141_99_67

ROS Detoxification
1. Catalase (CAT), EC 1.11.1.21, 1.11.1.6
   2 Hydrogen peroxide => 2 H2O + O2  (cytosol)
   Genes: k141_133_11
2. Superoxide dismutase (SPODM), EC 1.15.1.1
   2 H+ + 2 Superoxide anion => Hydrogen peroxide + O2  (cytosol)
   Genes: k141_42_11

Other function
1. Choline dehydrogenase  FAD dependent (CHOLD2), EC 1.1.99.1
   Choline + FAD => Betaine aldehyde + FADH2  (cytosol)
   Genes: k141_2_22

Alternate Carbon and Nitrogen source, D Amino acids Metabolism
1. D Amino acid dehydrogenase  D met (DAAD4)
   FAD + H2O + D-Methionine => 2-keto-4-methylthiobutyrate + FADH2 + Ammonium  (cytosol)

Pyrimidine Biosynthesis
1. Dihydoorotic acid dehydrogenase (DHORD_NAD), EC 1.3.1.14
   NADH + Orotate + H+ => (S)-Dihydroorotate + NAD+  (cytosol)
   Genes: k141_110_124

Alternate Carbon, Ascorbate and Aldarate Metabolism
1. 2 5 diketo D gluconate reductase (DKGLCNR3)
   2,5-diketo-D-gluconate + H+ + NADPH => 2-Dehydro-D-gluconate + NADP+  (cytosol)
   Genes: k141_57_128

Pyrimidine catabolism
1. Dihydrouracil dehydrogenase (NADP) (DURAD), EC 1.3.1.2
   5,6-dihydrouracil + NADP+ <=> H+ + NADPH + Uracil  (cytosol)
   Genes: k141_110_124 or (k141_109_36 and k141_110_124)

Methionine Salvage
1. Enolase-phosphatase E1 (ENOPH), EC 3.1.3.77
   2,3-diketo-5-methylthio-1-phosphopentane + H2O => 1,2-Dihydroxy-5-(methylthio)pent-1-en-3-one + Phosphate  (cytosol)

Methane metabolism
1. Formate dehydrogenase (FDH), EC 1.2.1.2
   Formate + NAD+ => CO2 + NADH  (cytosol)
   Genes: k141_49_62 or k141_87_31

Phosphate and sulfur
1. FMN dependent monooxygenase  taurine (FDMO4_1)
   Flavin mononucleotide reduced C17H21N4O9P + O2 + Taurine => Aminoacetaldehyde C2H5NO + FMN C17H19N4O9P + H2O + H+ + Sulfite  (cytosol)

Photosynthesis
1. Ferredoxin---NADP+ reductase (FNOR), EC 1.18.1.2
   2 Reduced ferredoxin + H+ + NADP+ <=> 2 Oxidized ferredoxin + NADPH  (cytosol)
   Genes: k141_19_21
2. Mehler reaction (MEHLER), EC 1.6.3.2
   H+ + NADPH + 0.5 O2 => H2O + NADP+  (cytosol)
   Genes: k141_98_12

Cholesterol metabolism
1. Farnesyltranstransferase (FRTT), EC 2.5.1.29
   Farnesyl diphosphate + Isopentenyl diphosphate => Geranylgeranyl diphosphate + Diphosphate  (cytosol)
   Genes: k141_120_26 or k141_12_6 or k141_133_177

Lysine degradation
1. GCDH
   Glutaryl-CoA mitochondria <=> Crotonoyl-CoA + CO2 + H+  (cytosol)

Glucan Metabolism
1. Glucan hydrolysis by beta-1,4- and beta-1,3 glucosidase (GLS)
   Beta-1,3/1,4-glucan (Barley, n=4, Glc beta1->3,4 Glc) + 3 H2O => 4 D-Glucose  (cytosol)
   Genes: k141_125_84 or k141_142_161 or k141_87_1
2. Glucan hydrolysis by beta-1,4- and beta-1,3 glucosidase (GLS2)
   Beta-1,3/1,4-glucan (Barley, n=6, Glc beta1->3,4 Glc) + 5 H2O => 6 D-Glucose  (cytosol)
   Genes: k141_125_84 or k141_142_161 or k141_87_1

Photorespiration/Glyoxylate Degredation
1. Gylcine dehydrogenase (deamidating) (GLYDHDA)
   Glyoxylate + H+ + NADH + Ammonium => Glycine + H2O + NAD+  (cytosol)
   Genes: k141_132_27

Calvin cycle/Pentose phosphate pathway
1. Glyoxalase I; Ni-dependent (GLYOX_1), EC 4.4.1.5
   (R)-S-Lactoylglutathione <=> Reduced glutathione + Methylglyoxal  (cytosol)
   Genes: k141_132_1

Glutathione metabolism
1. Glutathione peridoxase (GTHPi), EC 1.11.1.9
   2 Reduced glutathione + Hydrogen peroxide => Oxidized glutathione + 2 H2O  (cytosol)
   Genes: k141_125_71 or k141_44_16

Hydrogen production
1. Bidirectional [NiFe] Hydrogenase (H2ASE_syn), EC 1.12.1.3, 1.12.1.5
   H+ + NADPH <=> Hydrogen + NADP+  (cytosol)
   Genes: k141_87_29 and k141_87_31

Nitrite metabolism
1. Hydroxylamine reductase (HAMR), EC 1.7.1.10, 1.7.99.1
   2 H+ + Hydroxylamine + NADH <=> H2O + NAD+ + Ammonium  (cytosol)
   Genes: k141_42_46
2. NTRARz
   Nitrate + Reduced thioredoxin => H2O + Nitrite + Oxidized thioredoxin  (cytosol)
   Genes: k141_125_71

Teichoic acid biosynthesis
1. Trans-hexaprenyltranstransferase (HEXTT), EC 2.5.1.-
   All trans Hexaprenyl diphosphate + Isopentenyl diphosphate => All-trans-Heptaprenyl diphosphate + Diphosphate  (cytosol)
   Genes: k141_12_6

Tyrosine metabolism
1. 2-hydroxyhepta-2,4-diene-1,7-dioate isomerase (HHDDI)
   2-Hydroxyhepta-2-4-dienedioate <=> 2-Oxohept-3-ene-1,7-dioate  (cytosol)
   Genes: k141_44_102
2. 2-oxo-hept-3-ene-1,7-dioate hydratase (OHEDH), EC 4.2.1.-
   2-Oxohept-3-ene-1,7-dioate + H2O => 2,4-Dihydroxyhept-2-enedioate  (cytosol)

Sulfite metabolism
1. 3-Mercaptopyruvate:Cyanide Sulfurtransferase (HMR_6515)
   Mercaptopyruvate + Sulfite => Pyruvate + Thiosulfate  (cytosol)

Aromatic Compounds Degradation, Toluene Pathway
1. 4-hydroxy-2-oxopentanoate aldolase(p-xylene) (HOPNTAL2), EC 4.1.2.n4, 4.1.3.39, 4.1.3.43
   4-Hydroxy-2-oxohexanoic acid => Propanal + Pyruvate  (cytosol)

Citrate cycle (TCA cycle)
1. Isocitrate dehydrogenase (NAD) (ICDHx), EC 1.1.1.286, 1.1.1.41
   Isocitrate + NAD+ <=> 2-Oxoglutarate + CO2 + NADH  (cytosol)
   Genes: k141_133_189

Fatty acid elongation
1. B-ketoacyl synthetase (palmitate, n-C16:0) (KAS8), EC 2.3.1.41, 2.3.1.85
   Acetyl-CoA + 20 H+ + 7 Malonyl CoA + 14 NADPH => 7 CO2 + 8 CoA + 6 H2O + Hexadecanoate (n-C16:0) + 14 NADP+  (cytosol)
   Genes: (k141_142_60 and k141_62_3) or (k141_142_60 and k141_26_86 and k141_2_26) or (k141_142_60 and k141_20_133 and k141_26_86 and k141_2_26 and k141_62_3)

Channel-type facilitator
1. Potassium transport out via proton antiport (Kt3r)
   H+ [extracellular space] + Potassium [cytosol] => H+ [cytosol] + Potassium [extracellular space]
   Genes: k141_112_61
2. Cation Diffusion Facilitator (Cdf) Tcdb:2.A.4.2.3 (r2465_1)
   Zinc [extracellular space] => Zinc [cytosol]
   Genes: k141_142_2 or k141_6_38 or k141_88_19

L-alpha-aminoadipic acid (L-AAA) biosynthesis
1. R00457 (LAT)
   2-Oxoglutarate + L-Lysine <=> L 2 Aminoadipate 6 semialdehyde + L-Glutamate  (cytosol)

Laminarine Metabolism
1. Laminaribiase (LMN2)
   H2O + Laminaribiose => 2 D-Glucose  (cytosol)
   Genes: k141_142_161 or k141_87_1

Membrane Metabolism
1. MCBTS3
   ATP + (R)-3-Hydroxybutanoate + 2 L-Lysine + 2 NADP+ + 3.5 O2 + Octanoyl-CoA (n-C8:0CoA) + Salicylate + L-Serine => ADP + Carboxymycobactin T (R=8 carbon, final carbon is carboxyl group) + CO2 + CoA + 5 H2O + 2 H+ + 2 NADPH + Phosphate  (cytosol)
   Genes: k141_26_86

Cofactor and Prosthetic Group Biosynthesis, Terpenoid backbone biosynthesis
1. 2-C-methyl-D-erythritol 4-phosphate cytidylyltransferase (MEPCT_1)
   2-C-methyl-D-erythritol 4-phosphate + CTP + H+ => 4-(cytidine 5'-diphospho)-2-C-methyl-D-erythritol + Diphosphate  (cytosol)
   Genes: k141_44_64

Cell Wall/Membrane/Envelope Metabolism
1. Myo-inositol 1-phosphatase (MI1PP_1)
   H2O + 1D-myo-Inositol 1-phosphate => Myo-Inositol + Phosphate  (cytosol)
   Genes: k141_89_26
2. UDP-N-acetylglucosamine 1-carboxyvinyltransferase (UAGCVT_1)
   Phosphoenolpyruvate + UDP-N-acetyl-D-glucosamine => Phosphate + UDP-N-acetyl-3-O-(1-carboxyvinyl)-D-glucosamine  (cytosol)
   Genes: k141_133_46

Cofactor biosynthesis: Folate biosynthesis
1. 5, 10 methylenetetrahydrofolate reductase NADPH (MTHFR3_1), EC 1.5.1.20
   2 H+ + 5,10-Methylenetetrahydrofolate + NADPH => 5-Methyltetrahydrofolate + NADP+  (cytosol)
   Genes: k141_116_25 or k141_87_85

Respiratory chain
1. NDH 1 (NDH_1)
   3 H+ [cytosol] + Menaquinone 6 [cytosol] + NADPH [cytosol] => 2 H+ [extracellular space] + Menaquinol 6 [cytosol] + NADP+ [cytosol]
   Genes: k141_112_59 and k141_112_61 and k141_112_65 and k141_112_67 and k141_112_68 and k141_87_30

Other
1. Ammomnium proton dissociation (NH3c)
   H+ + Ammonia <=> Ammonium  (cytosol)
   Genes: none (spontaneous)

Biomass and maintenance functions
1. Nucleoside-triphosphatase (ATP) (NTP1), EC 3.6.1.15, 3.6.1.3, 3.6.1.5, 3.6.1.8, 3.6.3.1, 3.6.3.10, 3.6.3.11, 3.6.3.12, 3.6.3.14, 3.6.3.15, 3.6.3.16, 3.6.3.17, 3.6.3.18, 3.6.3.19, 3.6.3.2, 3.6.3.20, 3.6.3.21, 3.6.3.22, 3.6.3.23, 3.6.3.24, 3.6.3.25, 3.6.3.26, 3.6.3.27, 3.6.3.28, 3.6.3.29, 3.6.3.3, 3.6.3.30, 3.6.3.31, 3.6.3.32, 3.6.3.33, 3.6.3.34, 3.6.3.35, 3.6.3.36, 3.6.3.37, 3.6.3.38, 3.6.3.39, 3.6.3.4, 3.6.3.40, 3.6.3.41, 3.6.3.42, 3.6.3.43, 3.6.3.44, 3.6.3.46, 3.6.3.47, 3.6.3.48, 3.6.3.49, 3.6.3.5, 3.6.3.50, 3.6.3.51, 3.6.3.52, 3.6.3.53, 3.6.3.54, 3.6.3.6, 3.6.3.7, 3.6.3.8, 3.6.3.9, 3.6.4.1, 3.6.4.10, 3.6.4.11, 3.6.4.12, 3.6.4.13, 3.6.4.2, 3.6.4.3, 3.6.4.4, 3.6.4.5, 3.6.4.6, 3.6.4.7, 3.6.4.8, 3.6.4.9
   ATP + H2O => ADP + H+ + Phosphate  (cytosol)
   Genes: k141_15_92 or k141_20_56
2. ATP maintenance requirement (ATPM), EC 3.6.1.15, 3.6.1.3, 3.6.1.5
   ATP + H2O => ADP + H+ + Phosphate  (cytosol)

Aromatic Acid Breakdown
1. OPET decarboxylase (OPETDC)
   5-Carboxy-2-oxohept-3-enedioate + H+ => 2-Hydroxyhepta-2-4-dienedioate + CO2  (cytosol)
   Genes: k141_44_102

Gluconeogenesis
1. Pyruvate dehydrogenase (lipoamide) (PDHa), EC 1.2.4.1
   H+ + Lipoamide + Pyruvate => S-Acetyldihydrolipoamide + CO2  (cytosol)
   Genes: k141_58_29
2. Pyruvate dehydrogenase (dihydrolipoamide) reversible (PDHbr), EC 2.3.1.12, 2.3.1.168
   S-Acetyldihydrolipoamide + CoA <=> Acetyl-CoA + Dihydrolipoamide  (cytosol)
   Genes: k141_58_29

Phenylalanine metabolism
1. Phenethylamine oxidase (PEAMNO), EC 1.4.3.21, 1.4.3.22, 1.4.3.4, 1.4.3.6
   H2O + O2 + Phenethylamine => Hydrogen peroxide + Ammonium + Phenylacetaldehyde  (cytosol)

Aromatic Compounds Degradation, Phenylacetyl CoA Catabolom
1. Phenethylamine pqq  oxidoreductase  deaminating (PEAMNO2pp)
   H2O + Phenethylamine + Pyrroloquinoline-quinone => Ammonium + Phenylacetaldehyde + Reduced pyrroloquinoline-quinone  (periplasm)

Inorganic polyphosphates metabolism
1. Polyphosphate utilization  GDP dependent (PPK50_B)
   47 GDP + Polyphosphate 50 => 47 GTP + Inorganic triphosphate  (cytosol)
   Genes: k141_64_5
2. Polyphosphate kinase  PolyP synthesis (PPK50r)
   47 ATP + Inorganic triphosphate <=> 47 ADP + Polyphosphate 50  (cytosol)
   Genes: k141_64_5

CoA Biosynthesis
1. 4'-Phosphopantothenate:L-cysteine ligase (PPNCL3), EC 6.3.2.5
   D-4'-Phosphopantothenate + ATP + L-Cysteine => N-((R)-4-Phosphopantothenoyl)-L-cysteine + AMP + H+ + Diphosphate  (cytosol)
   Genes: k141_57_149

Translation
1. Pseudouridylate synthase (PSUDS)
   Alpha-D-Ribose 5-phosphate + Uracil => H2O + Pseudouridine 5 phosphate  (cytosol)
   Genes: k141_120_40

Vitamin B6 metabolism
1. Pyridoxine oxidase (PYDXNO), EC 1.1.3.12, 1.4.3.5
   O2 + Pyridoxine => Hydrogen peroxide + Pyridoxal  (cytosol)
   Genes: k141_132_4

Pyridoxine Metabolism
1. Pyridoxal oxidase (PYDXO), EC 1.4.3.5
   2 Hydrogen peroxide + Pyridoxamine => 2 H2O + Ammonium + 0.5 O2 + Pyridoxal  (cytosol)
   Genes: k141_132_4

Raffinose Metabolism
1. Raffinose hydrolyzing enzyme (RAFH), EC 3.2.1.26
   H2O + Raffinose => D-Fructose + Melibiose  (cytosol)
   Genes: k141_11_5 or k141_78_5

Glycogen and sucrose metabolism
1. Sucrose phosphate synthase (SPS), EC 2.4.1.14
   D-Fructose 6-phosphate + UDPglucose => H+ + Sucrose 6-phosphate + UDP  (cytosol)
   Genes: k141_49_92

FUM transport
1. Succinate:fumarate antiporter (SUCFUMt)
   Fumarate [extracellular space] + Succinate [cytosol] <=> Fumarate [cytosol] + Succinate [extracellular space]
   Genes: k141_55_7

Thiamin Biosynthesis
1. THZSN
   L-Cysteine + 1-deoxy-D-xylulose + L-Tyrosine => 4-Hydroxy-benzyl alcohol + 4-Methyl-5-(2-hydroxyethyl)-thiazole + CO2 + H2O + 2 H+ + Ammonium + Pyruvate  (cytosol)
   Genes: k141_42_4

Tryptophan metabolism
1. Tryptophan transaminase (TRPTA), EC 2.6.1.27
   2-Oxoglutarate + L-Tryptophan <=> L-Glutamate + Indolepyruvate  (cytosol)
   Genes: k141_142_42 or k141_42_94 or k141_44_52 or k141_57_33 or k141_60_11

Aminosugar metabolism
1. UDP-N-acetyl-D-glucosamine 2-epimerase (Hydrolysis) (UAG2EMA), EC 3.2.1.183, 5.1.3.14, 5.1.3.7
   H2O + UDP-N-acetyl-D-glucosamine <=> N-Acetyl-D-mannosamine + H+ + UDP  (cytosol)
   Genes: k141_133_103 or k141_32_6 or k141_49_116 or k141_49_14 or k141_84_20
2. UDP-N-acetylglucosamine 4-epimerase (UAG4Ei), EC 5.1.3.2, 5.1.3.7
   UDP-N-acetyl-D-glucosamine <=> UDP-N-acetyl-D-galactosamine  (cytosol)
   Genes: k141_49_14 or k141_92_66